Synthesis and degradation of ketone bodies in an organism or community that the file does not name
Subsystem of 1496.2021.PATRIC.KEGGprot.bhi (csbl/cdifficile_diet_interactions), a genome-scale metabolic model of an organism or community that the file does not name. It holds 3 reactions and 2 genes.
The model file names no subsystems; reactions are grouped by the subsystem or pathway that their identifiers have in BiGG, VMH, KEGG or MetaCyc, so a group may be only a fragment of its pathway.
Gene identifiers with a prefix, such as cdf:CD630_26790, appear to be sequence matches in KEGG and can belong to other species.

reaction | equation | compartment | EC | gene rule | PMID
3-Hydroxybutanoate:Nad+ Oxidoreductase, Glyoxysome | (R)-3-Hydroxybutanoate + NAD <-> NADH + H+ + Acetoacetate | cytosol | 1.1.1.30 | cdf:CD630_26790 | -
Hydroxymethylglutaryl Coenzyme A Lyase | HMG-CoA -> Acetoacetate + Acetyl-CoA | cytosol | 4.1.3.4 | cdf:CD630_07970 | -
Acetyl-Coa:Acetoacetyl-Coa C-Acetyltransferase (Thioester-Hydrolysing, Carboxymethyl-Forming) | H2O + Acetyl-CoA + Acetoacetyl-CoA -> CoA + H+ + HMG-CoA | cytosol | 2.3.3.10, 4.1.3.5 | - | -

Genes: cdf:CD630_07970, cdf:CD630_26790